Biotin metabolism - Acinetobacter sp. C32I
KEGG pathway accx00780
Organism: Acinetobacter sp. C32I
Projected from a reference pathway through KEGG orthologs, so not all of it need apply to this organism.
Only part of this genome's gene assignments is listed here.
Class: Metabolism > Metabolism of cofactors and vitamins

Reactions:
8-Amino-7-oxononanoate => 7,8-Diaminononanoate. S-Adenosyl-L-methionine + 8-Amino-7-oxononanoate <=> S-Adenosyl-4-methylthio-2-oxobutanoate + 7,8-Diaminononanoate (R03231, EC 2.6.1.62). Catalysed by adenosylmethionine---8-amino-7-oxononanoate aminotransferase: bioA (NDN13_10080).
7,8-Diaminononanoate => Dethiobiotin. ATP + 7,8-Diaminononanoate + CO2 <=> ADP + Orthophosphate + Dethiobiotin (R03182, EC 6.3.3.3). Catalysed by dethiobiotin synthetase: bioD (NDN13_10060).
8-Amino-7-(carboxyamino)nonanoate => Dethiobiotin. 8-Amino-7-(carboxyamino)nonanoate + ATP <=> Dethiobiotin + ADP + Orthophosphate (R12934, EC 6.3.3.3). Catalysed by dethiobiotin synthetase: bioD.
